Pseudomonas_E_sp__S8_bc07__testmultiplegenomes_RAST_fbamodel_SEED_model (TheMEMOLab/SalmonMicrobialGenomeAtlas_SMGA): Reactions with no subsystem (part 4 of 4)
Organism: an organism or community that the file does not name
348 reactions and 314 genes.

259. fatty-acid-CoA thioesterase (tetradecenoate)
   H2O + Tetradecenoyl-CoA → CoA + 2 H+ + tetradecenoate  (cytosol_0)
   Genes: Pseudomonas_E_sp._S8_bc07__testmultiplegenomes.RAST.CDS.5423

260. 3-hydroxyacyl-[acyl-carrier-protein] dehydratase (n-C16:1), EC 4.2.1.61
   (R)-3-hydroxy-cis-palm-9-eoyl-[acyl-carrier protein] ⇌ H2O + trans-3-cis-9-palmitoleoyl-[acyl-carrier protein]  (cytosol_0)
   Genes: Pseudomonas_E_sp._S8_bc07__testmultiplegenomes.RAST.CDS.6401

261. polyphosphate kinase, EC 2.7.4.1
   ATP + Phosphate ⇌ ADP + PPi  (cytosol_0)
   Genes: Pseudomonas_E_sp._S8_bc07__testmultiplegenomes.RAST.CDS.4808

262. dTDP-6-deoxy-L-mannose:NADP+ 4-oxidoreductase, EC 1.1.1.133
   NADP + GDP-L-rhamnose ⇌ NADPH + H+ + GDP-4-oxo-L-rhamnose  (cytosol_0)
   Genes: Pseudomonas_E_sp._S8_bc07__testmultiplegenomes.RAST.CDS.5294 or Pseudomonas_E_sp._S8_bc07__testmultiplegenomes.RAST.CDS.6590 or Pseudomonas_E_sp._S8_bc07__testmultiplegenomes.RAST.CDS.5295 or Pseudomonas_E_sp._S8_bc07__testmultiplegenomes.RAST.CDS.5296

263. N-Acetyl-D-glucosamine(anhydrous)N-Acetylmuramyl-tripeptide amidase
   H2O + N-Acetyl-D-glucosamine(anhydrous)N-Acetylmuramyl-tripeptide ⇌ L-alanine-D-glutamate-meso-2,6-diaminoheptanedioate + N-Acetyl-D-glucosamine(anhydrous)N-Acetylmuramic acid  (cytosol_0)
   Genes: (Pseudomonas_E_sp._S8_bc07__testmultiplegenomes.RAST.CDS.4391 or Pseudomonas_E_sp._S8_bc07__testmultiplegenomes.RAST.CDS.3574) or (Pseudomonas_E_sp._S8_bc07__testmultiplegenomes.RAST.CDS.3867 or Pseudomonas_E_sp._S8_bc07__testmultiplegenomes.RAST.CDS.4391 or Pseudomonas_E_sp._S8_bc07__testmultiplegenomes.RAST.CDS.4588 or Pseudomonas_E_sp._S8_bc07__testmultiplegenomes.RAST.CDS.3868)

264. anhydrous-N-Acetylmuramyl-tripeptide amidase
   H2O + 1,6-anhydrous-N-Acetylmuramyl-tripeptide ⇌ L-alanine-D-glutamate-meso-2,6-diaminoheptanedioate + 1,6-anhydrous-N-Acetylmuramate  (cytosol_0)
   Genes: (Pseudomonas_E_sp._S8_bc07__testmultiplegenomes.RAST.CDS.3574 or Pseudomonas_E_sp._S8_bc07__testmultiplegenomes.RAST.CDS.4391) or (Pseudomonas_E_sp._S8_bc07__testmultiplegenomes.RAST.CDS.3868 or Pseudomonas_E_sp._S8_bc07__testmultiplegenomes.RAST.CDS.4588 or Pseudomonas_E_sp._S8_bc07__testmultiplegenomes.RAST.CDS.4391 or Pseudomonas_E_sp._S8_bc07__testmultiplegenomes.RAST.CDS.3867)

265. 1,6-anhydrous-N-Acetylmuramate kinase
   H2O + ATP + 1,6-anhydrous-N-Acetylmuramate → ADP + MurNAc 6-phosphate  (cytosol_0)
   Genes: Pseudomonas_E_sp._S8_bc07__testmultiplegenomes.RAST.CDS.5210

266. anhydrous-N-Acetylmuramyl-tetrapeptide amidase
   H2O + 1,6-anhydrous-N-Acetylmuramyl-tetrapeptide ⇌ L-alanine-D-glutamate-meso-2,6-diaminoheptanedioate-D-alanine + 1,6-anhydrous-N-Acetylmuramate  (cytosol_0)
   Genes: (Pseudomonas_E_sp._S8_bc07__testmultiplegenomes.RAST.CDS.3574 or Pseudomonas_E_sp._S8_bc07__testmultiplegenomes.RAST.CDS.4391) or (Pseudomonas_E_sp._S8_bc07__testmultiplegenomes.RAST.CDS.3867 or Pseudomonas_E_sp._S8_bc07__testmultiplegenomes.RAST.CDS.4391 or Pseudomonas_E_sp._S8_bc07__testmultiplegenomes.RAST.CDS.4588 or Pseudomonas_E_sp._S8_bc07__testmultiplegenomes.RAST.CDS.3868)

267. UDP-N-acetylmuramate:L-alanyl-gamma-D-glutamyl-meso-diaminopimelate-D-alanine ligase
   ATP + UDP-MurNAc + L-alanine-D-glutamate-meso-2,6-diaminoheptanedioate-D-alanine → ADP + Phosphate + H+ + UDP-N-acetylmuramoyl-L-alanyl-D-gamma-glutamyl-meso-2,6-diaminopimelate-D-alanine  (cytosol_0)
   Genes: Pseudomonas_E_sp._S8_bc07__testmultiplegenomes.RAST.CDS.5345

268. isohexadecanoyl-Diacylglycerol kinase, EC 2.7.1.107
   ATP + 1,2-Diisohexadecanoyl-sn-glycerol → ADP + 1,2-diisohexadecanoyl-sn-glycerol 3-phosphate  (cytosol_0)
   Genes: Pseudomonas_E_sp._S8_bc07__testmultiplegenomes.RAST.CDS.3130

269. isohexadecanoyl-phosphatidate cytidylyltransferase, EC 2.7.7.41
   CTP + 1,2-diisohexadecanoyl-sn-glycerol 3-phosphate → PPi + H+ + CDP-1,2-diisohexadecanoylglycerol  (cytosol_0)
   Genes: Pseudomonas_E_sp._S8_bc07__testmultiplegenomes.RAST.CDS.3207

270. Lysophospholipase L2 (2-acylglycerophosphoglycerol, n-C14:1), EC 3.1.1.5
   H2O + 2-Acyl-sn-glycero-3-phosphoglycerol tetradec-7-enoyl → H+ + Glycerophosphoglycerol + tetradecenoate  (cytosol_0)
   Genes: Pseudomonas_E_sp._S8_bc07__testmultiplegenomes.RAST.CDS.4885 or Pseudomonas_E_sp._S8_bc07__testmultiplegenomes.RAST.CDS.6114 or Pseudomonas_E_sp._S8_bc07__testmultiplegenomes.RAST.CDS.6115 or Pseudomonas_E_sp._S8_bc07__testmultiplegenomes.RAST.CDS.4886

271. diacylglycerol kinase (n-C18:0), EC 2.7.1.107
   ATP + 1,2-Diacyl-sn-glycerol dioctadecanoyl → ADP + 1,2-dioctadecanoyl-sn-glycerol 3-phosphate  (cytosol_0)
   Genes: Pseudomonas_E_sp._S8_bc07__testmultiplegenomes.RAST.CDS.3130

272. NADH:hydrogen-peroxide oxidoreductase, EC 1.11.1.1
   NADH + H2O2 + H+ → 2 H2O + NAD  (cytosol_0)
   Genes: Pseudomonas_E_sp._S8_bc07__testmultiplegenomes.RAST.CDS.1235 or Pseudomonas_E_sp._S8_bc07__testmultiplegenomes.RAST.CDS.1234

273. FMNH2-dependent monooxygenase (butanesulfonate), EC 1.14.14.5
   O2 + FMNH2 + butanesulfonate → H2O + FMN + H+ + Sulfite + Butanal  (cytosol_0)
   Genes: Pseudomonas_E_sp._S8_bc07__testmultiplegenomes.RAST.CDS.4862 or Pseudomonas_E_sp._S8_bc07__testmultiplegenomes.RAST.CDS.2581

274. 1-Deoxy-D-xylulose kinase, EC 2.7.1.-
   ATP + 1-Deoxy-D-xylulose → ADP + H+ + 1-deoxy-D-xylulose5-phosphate  (cytosol_0)
   Genes: Pseudomonas_E_sp._S8_bc07__testmultiplegenomes.RAST.CDS.902

275. ATP:D-fructose 6-phosphotransferase, EC 2.7.1.1, 2.7.1.4
   ATP + D-Fructose → ADP + H+ + D-fructose-6-phosphate  (cytosol_0)
   Genes: Pseudomonas_E_sp._S8_bc07__testmultiplegenomes.RAST.CDS.901

276. 13-methyl-3-hydroxy-tetra-decanoyl-ACP hydro-lyase, EC 4.2.1.0
   13-methyl-3-hydroxy-tetra-decanoyl-ACP ⇌ H2O + 13-methyl-trans-tetra-dec-2-enoyl-ACP  (cytosol_0)
   Genes: Pseudomonas_E_sp._S8_bc07__testmultiplegenomes.RAST.CDS.6401

277. 13-methyl-trans-tetra-dec-2-enoyl-ACP:NAD+ oxidoreductase (A-specific), EC 1.3.1.0
   NADH + H+ + 13-methyl-trans-tetra-dec-2-enoyl-ACP → NAD + 13-methyl-tetra-decanoyl-ACP  (cytosol_0)
   Genes: Pseudomonas_E_sp._S8_bc07__testmultiplegenomes.RAST.CDS.569

278. isoheptadecanoyl-Diacylglycerol kinase, EC 2.7.1.107
   ATP + 1,2-Diisoheptadecanoyl-sn-glycerol ⇌ ADP + 1,2-diisoheptadecanoyl-sn-glycerol 3-phosphate  (cytosol_0)
   Genes: Pseudomonas_E_sp._S8_bc07__testmultiplegenomes.RAST.CDS.3130

279. isoheptadecanoyl-phosphatidate cytidylyltransferase, EC 2.7.7.41
   CTP + 1,2-diisoheptadecanoyl-sn-glycerol 3-phosphate → PPi + H+ + CDP-1,2-diisoheptadecanoylglycerol  (cytosol_0)
   Genes: Pseudomonas_E_sp._S8_bc07__testmultiplegenomes.RAST.CDS.3207

280. 3-hydroxyacyl-[acyl-carrier-protein] dehydratase (n-C18:0), EC 4.2.1.61
   R-3-Hydroxyoctadecanoyl-acyl-carrierprotein- ⇌ H2O + trans-octadec-2-enoyl-[acyl-carrier protein]  (cytosol_0)
   Genes: Pseudomonas_E_sp._S8_bc07__testmultiplegenomes.RAST.CDS.3201

281. enoyl-[acyl-carrier-protein] reductase (NADH) (n-C18:0), EC 1.3.1.9
   NADH + H+ + trans-octadec-2-enoyl-[acyl-carrier protein] ⇌ NAD + Octadecanoyl-ACP  (cytosol_0)
   Genes: Pseudomonas_E_sp._S8_bc07__testmultiplegenomes.RAST.CDS.569

282. 10-methyl-3-hydroxy-dodecanoyl-ACP hydro-lyase, EC 4.2.1.0
   10-methyl-3-hydroxy-dodecanoyl-ACP ⇌ H2O + 10-methyl-trans-dodec-2-enoyl-ACP  (cytosol_0)
   Genes: Pseudomonas_E_sp._S8_bc07__testmultiplegenomes.RAST.CDS.3201 or Pseudomonas_E_sp._S8_bc07__testmultiplegenomes.RAST.CDS.6401

283. 10-methyl-trans-dodec-2-enoyl-ACP:NAD+ oxidoreductase (A-specific), EC 1.3.1.0
   NADH + H+ + 10-methyl-trans-dodec-2-enoyl-ACP → NAD + 10-methyl-dodecanoyl-ACP  (cytosol_0)
   Genes: Pseudomonas_E_sp._S8_bc07__testmultiplegenomes.RAST.CDS.569

284. 3-Oxooctodecanoyl-ACP:malonyl-[acyl-carrier-protein] C-acyltransferase (decarboxylating), EC 2.3.1.0
   hexadecanoyl-acp + Malonyl-acyl-carrierprotein- → CO2 + ACP + 3-Oxooctodecanoyl-ACP  (cytosol_0)
   Genes: Pseudomonas_E_sp._S8_bc07__testmultiplegenomes.RAST.CDS.6400 or (Pseudomonas_E_sp._S8_bc07__testmultiplegenomes.RAST.CDS.6610 or Pseudomonas_E_sp._S8_bc07__testmultiplegenomes.RAST.CDS.6468) or Pseudomonas_E_sp._S8_bc07__testmultiplegenomes.RAST.CDS.3984 or Pseudomonas_E_sp._S8_bc07__testmultiplegenomes.RAST.CDS.3968

285. 3-Hydroxyoctodecanoyl-ACP:NADP+ oxidoreductase, EC 1.1.1.0
   NADPH + H+ + 3-Oxooctodecanoyl-ACP ⇌ NADP + 3-Hydroxyoctodecanoyl-ACP  (cytosol_0)
   Genes: Pseudomonas_E_sp._S8_bc07__testmultiplegenomes.RAST.CDS.6466

286. trans-Octodec-2-enoyl-ACP hydro-lyase, EC 4.2.1.0
   3-Hydroxyoctodecanoyl-ACP ⇌ H2O + trans-Octodec-2-enoyl-ACP  (cytosol_0)
   Genes: Pseudomonas_E_sp._S8_bc07__testmultiplegenomes.RAST.CDS.3201

287. isopentadecanoyl-lipoteichoic acid synthesis (n=24), linked, N-acetylglucosamine substituted, EC 2.7.8.-
   24 UDP-N-acetylglucosamine + Isopentadecanoyllipoteichoic acid (n=24), linked, unsubstituted ⇌ 24 UDP + Isopentadecanoyllipoteichoic acid (n=24), linked, N-acetyl-D-glucosamine  (cytosol_0)
   Genes: Pseudomonas_E_sp._S8_bc07__testmultiplegenomes.RAST.CDS.6605

288. rxn04132
   H2O + 5-Hydroxyisourate → CO2 + H+ + (R)-Allantoin  (cytosol_0)
   Genes: unknown gene

289. nitric oxide, NAD(P)H2:oxygen oxidoreductase, EC 1.14.12.17
   NADH + 2 O2 + 2 NO → NAD + H+ + 2 Nitrate  (cytosol_0)
   Genes: Pseudomonas_E_sp._S8_bc07__testmultiplegenomes.RAST.CDS.5729

290. anteisopentadecanoyl-Diacylglycerol kinase, EC 2.7.1.107
   ATP + 1,2-Dianteisopentadecanoyl-sn-glycerol ⇌ ADP + 1,2-dianteisopentadecanoyl-sn-glycerol 3-phosphate  (cytosol_0)
   Genes: Pseudomonas_E_sp._S8_bc07__testmultiplegenomes.RAST.CDS.3130

291. anteisopentadecanoyl-phosphatidate cytidylyltransferase, EC 2.7.7.41
   CTP + 1,2-dianteisopentadecanoyl-sn-glycerol 3-phosphate → PPi + H+ + CDP-1,2-dianteisopentadecanoylglycerol  (cytosol_0)
   Genes: Pseudomonas_E_sp._S8_bc07__testmultiplegenomes.RAST.CDS.3207

292. FMN-dependent monooxygenase (taurine), EC 1.14.14.5
   O2 + Taurine + FMNH2 → H2O + FMN + H+ + Sulfite + Aminoacetaldehyde  (cytosol_0)
   Genes: Pseudomonas_E_sp._S8_bc07__testmultiplegenomes.RAST.CDS.2581 or Pseudomonas_E_sp._S8_bc07__testmultiplegenomes.RAST.CDS.4862

293. aldehyde dehydrogenase (aminoacetaldehyde, NAD)
   H2O + NAD + Aminoacetaldehyde → NADH + Glycine + 2 H+  (cytosol_0)
   Genes: Pseudomonas_E_sp._S8_bc07__testmultiplegenomes.RAST.CDS.2555 or Pseudomonas_E_sp._S8_bc07__testmultiplegenomes.RAST.CDS.630 or Pseudomonas_E_sp._S8_bc07__testmultiplegenomes.RAST.CDS.1711 or Pseudomonas_E_sp._S8_bc07__testmultiplegenomes.RAST.CDS.5343 or Pseudomonas_E_sp._S8_bc07__testmultiplegenomes.RAST.CDS.4935 or Pseudomonas_E_sp._S8_bc07__testmultiplegenomes.RAST.CDS.2214 or Pseudomonas_E_sp._S8_bc07__testmultiplegenomes.RAST.CDS.1710 or Pseudomonas_E_sp._S8_bc07__testmultiplegenomes.RAST.CDS.5406 or Pseudomonas_E_sp._S8_bc07__testmultiplegenomes.RAST.CDS.4731

294. 9-methyl-3-hydroxy-decanoyl-ACP hydro-lyase, EC 4.2.1.0
   9-methyl-3-hydroxy-decanoyl-ACP ⇌ H2O + 9-methyl-trans-dec-2-enoyl-ACP  (cytosol_0)
   Genes: Pseudomonas_E_sp._S8_bc07__testmultiplegenomes.RAST.CDS.6401

295. 9-methyl-trans-dec-2-enoyl-ACP:NAD+ oxidoreductase (A-specific), EC 1.3.1.0
   NADH + H+ + 9-methyl-trans-dec-2-enoyl-ACP → NAD + 9-methyl-decanoyl-ACP  (cytosol_0)
   Genes: Pseudomonas_E_sp._S8_bc07__testmultiplegenomes.RAST.CDS.569

296. Lysophospholipase L2 (2-acylglycerophosphoethanolamine, n-C14:1), EC 3.1.1.5
   H2O + 2-Acyl-sn-glycero-3-phosphoethanolamine tetradec-7-enoyl → H+ + Glycerophosphoethanolamine + tetradecenoate  (cytosol_0)
   Genes: Pseudomonas_E_sp._S8_bc07__testmultiplegenomes.RAST.CDS.4886 or Pseudomonas_E_sp._S8_bc07__testmultiplegenomes.RAST.CDS.6115 or Pseudomonas_E_sp._S8_bc07__testmultiplegenomes.RAST.CDS.6114 or Pseudomonas_E_sp._S8_bc07__testmultiplegenomes.RAST.CDS.4885

297. ATP:5-dehydro-2-deoxy-D-gluconate 6-phosphotransferase
   ATP + DKH → ADP + H+ + DKHP  (cytosol_0)
   Genes: Pseudomonas_E_sp._S8_bc07__testmultiplegenomes.RAST.CDS.518

298. FACOAL140(ISO), EC 6.2.1.3
   ATP + CoA + fa1 → PPi + AMP + fa1coa  (cytosol_0)
   Genes: Pseudomonas_E_sp._S8_bc07__testmultiplegenomes.RAST.CDS.6409 or Pseudomonas_E_sp._S8_bc07__testmultiplegenomes.RAST.CDS.6117 or Pseudomonas_E_sp._S8_bc07__testmultiplegenomes.RAST.CDS.6116

299. malonate carboxy lyase biotin independentbiotin dependent, EC 4.1.1.88, 4.1.1.89
   H+ + Malonate → CO2 + Acetate  (cytosol_0)
   Genes: Pseudomonas_E_sp._S8_bc07__testmultiplegenomes.RAST.CDS.4969 or Pseudomonas_E_sp._S8_bc07__testmultiplegenomes.RAST.CDS.4966 or Pseudomonas_E_sp._S8_bc07__testmultiplegenomes.RAST.CDS.4968 or Pseudomonas_E_sp._S8_bc07__testmultiplegenomes.RAST.CDS.4970

300. FMNH2-dependent monooxygenase (ethanesulfonate)
   O2 + FMNH2 + ethanesulfonate → H2O + FMN + H+ + Acetaldehyde + Sulfite  (cytosol_0)
   Genes: Pseudomonas_E_sp._S8_bc07__testmultiplegenomes.RAST.CDS.2581 or Pseudomonas_E_sp._S8_bc07__testmultiplegenomes.RAST.CDS.4862

301. nitric oxide, NADPH2:oxygen oxidoreductase, EC 1.14.12.17
   NADPH + 2 O2 + 2 NO → NADP + H+ + 2 Nitrate  (cytosol_0)
   Genes: Pseudomonas_E_sp._S8_bc07__testmultiplegenomes.RAST.CDS.5729

302. 4-methyl-trans-pent-2-enoyl-ACP:NAD+ oxidoreductase (A-specific), EC 1.3.1.0
   NADH + H+ + 4-methyl-trans-pent-2-enoyl-ACP → NAD + 4-methyl-pentanoyl-ACP  (cytosol_0)
   Genes: Pseudomonas_E_sp._S8_bc07__testmultiplegenomes.RAST.CDS.569

303. 12-methyl-trans-tridec-2-enoyl-ACP:NAD+ oxidoreductase (A-specific), EC 1.3.1.0
   NADH + H+ + 12-methyl-trans-tridec-2-enoyl-ACP → NAD + 12-methyl-tridecanoyl-ACP  (cytosol_0)
   Genes: Pseudomonas_E_sp._S8_bc07__testmultiplegenomes.RAST.CDS.569

304. FACOAL170(ISO), EC 6.2.1.3
   ATP + CoA + fa11 → PPi + AMP + fa11coa  (cytosol_0)
   Genes: Pseudomonas_E_sp._S8_bc07__testmultiplegenomes.RAST.CDS.6117 or Pseudomonas_E_sp._S8_bc07__testmultiplegenomes.RAST.CDS.6116 or Pseudomonas_E_sp._S8_bc07__testmultiplegenomes.RAST.CDS.6409

305. 4-methyl-3-hydroxy-hexanoyl-ACP hydro-lyase, EC 4.2.1.0
   4-methyl-3-hydroxy-hexanoyl-ACP ⇌ H2O + 4-methyl-trans-hex-2-enoyl-ACP  (cytosol_0)
   Genes: Pseudomonas_E_sp._S8_bc07__testmultiplegenomes.RAST.CDS.3201 or Pseudomonas_E_sp._S8_bc07__testmultiplegenomes.RAST.CDS.6401

306. 4-methyl-trans-hex-2-enoyl-ACP:NAD+ oxidoreductase (A-specific), EC 1.3.1.0
   NADH + H+ + 4-methyl-trans-hex-2-enoyl-ACP → NAD + 4-methyl-hexanoyl-ACP  (cytosol_0)
   Genes: Pseudomonas_E_sp._S8_bc07__testmultiplegenomes.RAST.CDS.569

307. stearoyl-lipoteichoic acid synthesis (n=24), linked, N-acetylglucosamine substituted, EC 2.7.8.-
   24 UDP-N-acetylglucosamine + Stearoyllipoteichoic acid (n=24), linked, unsubstituted ⇌ 24 UDP + Stearoyllipoteichoic acid (n=24), linked, N-acetyl-D-glucosamine  (cytosol_0)
   Genes: Pseudomonas_E_sp._S8_bc07__testmultiplegenomes.RAST.CDS.6605

308. FACOAL150(ISO), EC 6.2.1.3
   ATP + CoA + fa3 → PPi + AMP + fa3coa  (cytosol_0)
   Genes: Pseudomonas_E_sp._S8_bc07__testmultiplegenomes.RAST.CDS.6117 or Pseudomonas_E_sp._S8_bc07__testmultiplegenomes.RAST.CDS.6116 or Pseudomonas_E_sp._S8_bc07__testmultiplegenomes.RAST.CDS.6409

309. isohexadecanoyl-lipoteichoic acid synthesis (n=24), linked, N-acetylglucosamine substituted, EC 2.7.8.-
   24 UDP-N-acetylglucosamine + Isohexadecanoyllipoteichoic acid (n=24), linked, unsubstituted ⇌ 24 UDP + Isohexadecanoyllipoteichoic acid (n=24), linked, N-acetyl-D-glucosamine  (cytosol_0)
   Genes: Pseudomonas_E_sp._S8_bc07__testmultiplegenomes.RAST.CDS.6605

310. Lysophospholipase L2 (2-acylglycerophosphotidate, n-C14:1), EC 3.1.1.5
   H2O + 2-tetradec-7-enoyl-sn-glycerol 3-phosphate → 2 H+ + Glycerol-3-phosphate + tetradecenoate  (cytosol_0)
   Genes: Pseudomonas_E_sp._S8_bc07__testmultiplegenomes.RAST.CDS.6114 or Pseudomonas_E_sp._S8_bc07__testmultiplegenomes.RAST.CDS.4885 or Pseudomonas_E_sp._S8_bc07__testmultiplegenomes.RAST.CDS.4886 or Pseudomonas_E_sp._S8_bc07__testmultiplegenomes.RAST.CDS.6115

311. murein D,D-endopeptidase (murein4px4px4p) (periplasm)
   H2O + three disacharide linked murein units (tetrapeptide crosslinked tetrapeptide (A2pm->D-ala) & tetrapeptide corsslinked tetrapeptide (A2pm->D-ala)) (middle of chain) ⇌ three disacharide linked murein units (tetrapeptide crosslinked tetrapeptide (A2pm->D-ala), one uncrosslinked tetrapaptide) (middle of chain)  (cytosol_0)
   Genes: Pseudomonas_E_sp._S8_bc07__testmultiplegenomes.RAST.CDS.5368 or Pseudomonas_E_sp._S8_bc07__testmultiplegenomes.RAST.CDS.2384

312. diacylglycerol kinase (n-C12:0), EC 2.7.1.107
   ATP + 1,2-Diacyl-sn-glycerol didodecanoyl → ADP + 1,2-didodecanoyl-sn-glycerol 3-phosphate  (cytosol_0)
   Genes: Pseudomonas_E_sp._S8_bc07__testmultiplegenomes.RAST.CDS.3130

313. CDP-diacylglycerol synthetase (n-C12:0), EC 2.7.7.41
   CTP + 1,2-didodecanoyl-sn-glycerol 3-phosphate → PPi + H+ + CDP-1,2-didodecanoylglycerol  (cytosol_0)
   Genes: Pseudomonas_E_sp._S8_bc07__testmultiplegenomes.RAST.CDS.3207

314. FMNH2-dependent monooxygenase, EC 1.14.14.5
   O2 + FMNH2 + Isethionate → H2O + FMN + H+ + Sulfite + Glycolaldehyde  (cytosol_0)
   Genes: Pseudomonas_E_sp._S8_bc07__testmultiplegenomes.RAST.CDS.4862 or Pseudomonas_E_sp._S8_bc07__testmultiplegenomes.RAST.CDS.2581

315. Gp4G hydrolase
   H2O + GppppG ⇌ 2 GDP  (cytosol_0)
   Genes: Pseudomonas_E_sp._S8_bc07__testmultiplegenomes.RAST.CDS.5169

316. 8-methyl-trans-non-2-enoyl-ACP:NAD+ oxidoreductase (A-specific), EC 1.3.1.0
   NADH + H+ + 8-methyl-trans-non-2-enoyl-ACP → NAD + 8-methyl-nonanoyl-ACP  (cytosol_0)
   Genes: Pseudomonas_E_sp._S8_bc07__testmultiplegenomes.RAST.CDS.569

317. Undecaprenyl-diphospho-N-acetylmuramoyl-(N-acetylglucosamine)-, EC 6.3.1.2
   ATP + NH3 + Undecaprenyl-diphospho-N-acetylmuramoyl--N-acetylglucosamine-L-ala-D-glu-meso-2-6-diaminopimeloyl-D-ala-D-ala → ADP + Phosphate + H+ + Undecaprenyl-diphospho-N-acetylmuramoyl-(N-acetylglucosamine)-L-alanyl-D-glutaminyl-meso-2,6-diaminopimeloyl-D-alanyl-D-alanine  (cytosol_0)
   Genes: Pseudomonas_E_sp._S8_bc07__testmultiplegenomes.RAST.CDS.4086

318. rxn04133
   H2O + 5-Hydroxyisourate → CO2 + H+ + Allantoin  (cytosol_0)
   Genes: unknown gene

319. Maltodextrin phosphorylase (maltohexaose)
   Phosphate + Maltohexaose ⇌ Glucose-1-phosphate + Maltopentaose  (cytosol_0)
   Genes: Pseudomonas_E_sp._S8_bc07__testmultiplegenomes.RAST.CDS.4082

320. Maltodextrin phosphorylase (maltopentaose)
   Phosphate + Maltopentaose ⇌ Glucose-1-phosphate + Maltotetraose  (cytosol_0)
   Genes: Pseudomonas_E_sp._S8_bc07__testmultiplegenomes.RAST.CDS.4082

321. 3-hydroxyacyl-[acyl-carrier-protein] dehydratase (n-C14:1), EC 4.2.1.61
   (R)-3-hydroxy-cis-myristol-7-eoyl-[acyl-carrier protein] ⇌ H2O + trans-3-cis-7-myristoleoyl-[acyl-carrier protein]  (cytosol_0)
   Genes: Pseudomonas_E_sp._S8_bc07__testmultiplegenomes.RAST.CDS.3201 or Pseudomonas_E_sp._S8_bc07__testmultiplegenomes.RAST.CDS.6401

322. Acetamide amidohydrolase, EC 3.5.1.4
   H2O + Acetamide → NH3 + Acetate  (cytosol_0)
   Genes: Pseudomonas_E_sp._S8_bc07__testmultiplegenomes.RAST.CDS.5839 or Pseudomonas_E_sp._S8_bc07__testmultiplegenomes.RAST.CDS.5148 or Pseudomonas_E_sp._S8_bc07__testmultiplegenomes.RAST.CDS.802

323. myristoyl-lipoteichoic acid synthesis (n=24), linked, N-acetylglucosamine substituted, EC 2.7.8.-
   24 UDP-N-acetylglucosamine + Myristoyllipoteichoic acid (n=24), linked, unsubstituted ⇌ 24 UDP + Myristoyllipoteichoic acid (n=24), linked, N-acetyl-D-glucosamine  (cytosol_0)
   Genes: Pseudomonas_E_sp._S8_bc07__testmultiplegenomes.RAST.CDS.6605

324. 4-amino-2-methyl-5-phosphomethylpyrimidine synthetase
   H2O + NAD + AIR ⇌ NADH + 2 Formate + 4 H+ + 4-Amino-5-phosphomethyl-2-methylpyrimidine  (cytosol_0)
   Genes: Pseudomonas_E_sp._S8_bc07__testmultiplegenomes.RAST.CDS.3901 or Pseudomonas_E_sp._S8_bc07__testmultiplegenomes.RAST.CDS.3900

325. isotetradecanoyl-Diacylglycerol kinase, EC 2.7.1.107
   ATP + 1,2-Diisotetradecanoyl-sn-glycerol ⇌ ADP + 1,2-diisotetradecanoyl-sn-glycerol 3-phosphate  (cytosol_0)
   Genes: Pseudomonas_E_sp._S8_bc07__testmultiplegenomes.RAST.CDS.3130

326. isotetradecanoyl-phosphatidate cytidylyltransferase, EC 2.7.7.41
   CTP + 1,2-diisotetradecanoyl-sn-glycerol 3-phosphate → PPi + H+ + CDP-1,2-diisotetradecanoylglycerol  (cytosol_0)
   Genes: Pseudomonas_E_sp._S8_bc07__testmultiplegenomes.RAST.CDS.3207

327. Methylamine:(acceptor) oxidoreductase (deaminating), EC 1.4.99.3
   H2O + Methanamine → NH3 + Formaldehyde + 2 H+  (cytosol_0)
   Genes: (Pseudomonas_E_sp._S8_bc07__testmultiplegenomes.RAST.CDS.627 or Pseudomonas_E_sp._S8_bc07__testmultiplegenomes.RAST.CDS.628) or Pseudomonas_E_sp._S8_bc07__testmultiplegenomes.RAST.CDS.624

328. isotetradecanoyl-lipoteichoic acid synthesis (n=24), linked, N-acetylglucosamine substituted, EC 2.7.8.-
   24 UDP-N-acetylglucosamine + Isotetradecanoyllipoteichoic acid (n=24), linked, unsubstituted ⇌ 24 UDP + Isotetradecanoyllipoteichoic acid (n=24), linked, N-acetyl-D-glucosamine  (cytosol_0)
   Genes: Pseudomonas_E_sp._S8_bc07__testmultiplegenomes.RAST.CDS.6605

329. polyphosphate kinase, EC 2.7.4.1
   ATP + PPi + H+ ⇌ ADP + Triphosphate  (cytosol_0)
   Genes: Pseudomonas_E_sp._S8_bc07__testmultiplegenomes.RAST.CDS.4808

330. Triphosphate phosphohydrolase, EC 3.6.1.1, 3.6.1.25
   H2O + Triphosphate → Phosphate + PPi + 2 H+  (cytosol_0)
   Genes: Pseudomonas_E_sp._S8_bc07__testmultiplegenomes.RAST.CDS.4851

331. adenylate kinase (Inorganic triphosphate)
   AMP + Triphosphate ⇌ ADP + PPi  (cytosol_0)
   Genes: Pseudomonas_E_sp._S8_bc07__testmultiplegenomes.RAST.CDS.3253

332. rxn42230_c0, EC 2.5.1.17
   2 ATP + Reduced-Flavoproteins + 2 Cbi(II) ⇌ 3 H+ + 2 Triphosphate + 2 Adenosyl cobinamide + Oxidized-Flavoproteins  (cytosol_0)
   Genes: Pseudomonas_E_sp._S8_bc07__testmultiplegenomes.RAST.CDS.6035 or Pseudomonas_E_sp._S8_bc07__testmultiplegenomes.RAST.CDS.6777

333. Nucleoside triphosphate pyrophosphorylase (dttp), EC 3.6.1.-
   H2O + TTP → PPi + 2 H+ + dTMP  (cytosol_0)
   Genes: Pseudomonas_E_sp._S8_bc07__testmultiplegenomes.RAST.CDS.6396

334. diacylglycerol kinase (n-C14:0), EC 2.7.1.107
   ATP + 1,2-Diacyl-sn-glycerol ditetradecanoyl → ADP + 1,2-ditetradecanoyl-sn-glycerol 3-phosphate  (cytosol_0)
   Genes: Pseudomonas_E_sp._S8_bc07__testmultiplegenomes.RAST.CDS.3130

335. (S)-2-Aceto-2-hydroxybutanoate pyruvate-lyase (carboxylating), EC 2.2.1.6
   2-Oxobutyrate + 2-Hydroxyethyl-ThPP ⇌ TPP + 2-Aceto-2-hydroxybutanoate  (cytosol_0)
   Genes: Pseudomonas_E_sp._S8_bc07__testmultiplegenomes.RAST.CDS.5573 and Pseudomonas_E_sp._S8_bc07__testmultiplegenomes.RAST.CDS.5572

336. Amylomaltase (maltohexaose), EC 2.4.1.25
   Maltose + Maltohexaose ⇌ D-Glucose + Maltoheptaose  (cytosol_0)
   Genes: Pseudomonas_E_sp._S8_bc07__testmultiplegenomes.RAST.CDS.1366 or Pseudomonas_E_sp._S8_bc07__testmultiplegenomes.RAST.CDS.1365

337. 4-(phosphonooxy)threonine:NAD oxidoreductase, EC 1.1.1.262
   NAD + 4-(Phosphonooxy)-threonine → NADH + CO2 + 3-Amino-2-oxopropyl phosphate  (cytosol_0)
   Genes: Pseudomonas_E_sp._S8_bc07__testmultiplegenomes.RAST.CDS.5172

338. diacylglycerol kinase (n-C16:1), EC 2.7.1.107
   ATP + 1,2-Diacyl-sn-glycerol dihexadec-9-enoyl → ADP + 1,2-dihexadec-9-enoyl-sn-glycerol 3-phosphate  (cytosol_0)
   Genes: Pseudomonas_E_sp._S8_bc07__testmultiplegenomes.RAST.CDS.3130

339. CDP-diacylglycerol synthetase (n-C16:1), EC 2.7.7.41
   CTP + 1,2-dihexadec-9-enoyl-sn-glycerol 3-phosphate → PPi + H+ + CDP-1,2-dihexadec-9-enoylglycerol  (cytosol_0)
   Genes: Pseudomonas_E_sp._S8_bc07__testmultiplegenomes.RAST.CDS.3207

340. 4 amino 4 deoxy alpha L arabinopyranosyl ditrans octacis undecaprenyl phosphate lipid IVA 4 amino 4 deoxy beta L arabinopyranosyltransferase, EC 2.4.2.43
   Lipid IV(A) + Undecaprenyl phosphate alpha-L-Ara4N ⇌ (2Z,6Z,10Z,14Z,18Z,22Z,26Z,30Z,34E,38E)-3,7,11,15,19,23,27,31,35,39,43-undecamethyltetratetraconta-2,6,10,14,18,22,26,30,34,38,42-undecaen-1-yl phosphate + Lipid IIA  (cytosol_0)
   Genes: Pseudomonas_E_sp._S8_bc07__testmultiplegenomes.RAST.CDS.1161 or Pseudomonas_E_sp._S8_bc07__testmultiplegenomes.RAST.CDS.1160

341. enterobactin Fe(III) binding (spontaneous)
   Enterobactin + fe3 → Fe-enterochlin  (extracellular_0)
   Genes: unknown gene

342. enterochelin synthase
   3 (2,3-Dihydroxybenzoyl)adenylate + 3 (L-Seryl)adenylate ⇌ 6 AMP + 9 H+ + Enterobactin  (cytosol_0)
   Genes: Pseudomonas_E_sp._S8_bc07__testmultiplegenomes.RAST.CDS.6369

343. (E)-4-hydroxy-3-methylbut-2-en-1-yl-diphosphate:protein-disulfide, EC 1.17.4.3
   Protein dithiol + 2-C-methyl-D-erythritol2-4-cyclodiphosphate → 1-Hydroxy-2-methyl-2-butenyl 4-diphosphate + Protein disulfide + H2O  (cytosol_0)
   Genes: unknown gene

344. O-Succinylbenzoyl-CoA 1,4-dihydroxy-2-naphthoate-lyase, EC 4.1.3.36
   Succinylbenzoyl-CoA → CoA + 1-4-Dihydroxy-2-naphthoate  (cytosol_0)
   Genes: unknown gene

345. 2-succinyl-6-hydroxy-2,4-cyclohexadiene-1-carboxylate synthase
   4-Oxobutanoate + Isochorismate → SHCHC + Pyruvate  (cytosol_0)
   Genes: unknown gene

346. rxn12008, EC 2.5.1.-
   all-trans-Heptaprenyl diphosphate + Isopentenyldiphosphate → H+ + Farnesylfarnesylgeraniol + PPi  (cytosol_0)
   Genes: unknown gene

347. biotin-carboxyl-carrier-protein:carbon-dioxide ligase (ADP-forming), EC 6.3.4.14
   ATP + H2CO3 + Holo-[carboxylase] → ADP + Phosphate + H+ + Carboxybiotin-carboxyl-carrier protein  (cytosol_0)
   Genes: Pseudomonas_E_sp._S8_bc07__testmultiplegenomes.RAST.CDS.5213 and Pseudomonas_E_sp._S8_bc07__testmultiplegenomes.RAST.CDS.3750 and Pseudomonas_E_sp._S8_bc07__testmultiplegenomes.RAST.CDS.3751

348. Acetyl-CoA:carbon-dioxide ligase (ADP-forming), EC 6.4.1.2
   Acetyl-CoA + Carboxybiotin-carboxyl-carrier protein → Malonyl-CoA + Holo-[carboxylase]  (cytosol_0)
   Genes: Pseudomonas_E_sp._S8_bc07__testmultiplegenomes.RAST.CDS.3195 and Pseudomonas_E_sp._S8_bc07__testmultiplegenomes.RAST.CDS.2242